Pentose phosphate pathway in Erysipelothrix rhusiopathiae str Fujisawa
Subsystem of AGORA2 Erysipelothrix rhusiopathiae str Fujisawa, a genome-scale metabolic model of Erysipelothrix rhusiopathiae str Fujisawa, version 2.01. It holds 18 reactions and 13 genes.

1. Deoxyribokinase (DRBK), EC 2.7.1.15
   ATP + 2-deoxy-D-ribose → 2-deoxy-D-ribose 5-phosphate(2-) + ADP + H+  (cytosol)
   Genes: ERH_RS07575

2. 2-Deoxy-D-ribose-5-phosphate acetaldehyde-lyase (DRPAr), EC 4.1.2.4
   2-deoxy-D-ribose 5-phosphate(2-) ⇌ Acetaldehyde + Glyceraldehyde 3-phosphate  (cytosol)
   Genes: ERH_RS04995

3. 2-dehydro-3-deoxy-D-gluconate-6-phosphate (EDA_R), EC 4.1.2.14
   2-Dehydro-3-deoxy-D-gluconate 6-phosphate ⇌ Glyceraldehyde 3-phosphate + Pyruvate  (cytosol)
   Genes: ERH_RS06325 and ERH_RS06325

4. Transketolase (TKT1), EC 2.2.1.1
   alpha-D-Ribose 5-phosphate + D-xylulose 5-phosphate(2-) ⇌ Glyceraldehyde 3-phosphate + Sedoheptulose 7-phosphate  (cytosol)
   Genes: ERH_RS08105

5. Transketolase (TKT2), EC 2.2.1.1
   D-Erythrose 4-phosphate + D-xylulose 5-phosphate(2-) ⇌ D-Fructose 6-phosphate + Glyceraldehyde 3-phosphate  (cytosol)
   Genes: ERH_RS08105

6. ATPSedoheptulose 7-phosphate 1-phosphotransferase (PFK_3), EC 2.7.1.11
   ATP + Sedoheptulose 7-phosphate → ADP + H+ + Sedoheptulose 1,7-bisphosphate  (cytosol)
   Genes: ERH_RS05110

7. Sedoheptulose 1,7-bisphosphate D-glyceraldehyde-3-phosphate-lyase (FBA3), EC 4.1.2.13
   Sedoheptulose 1,7-bisphosphate ⇌ Dihydroxyacetone phosphate + D-Erythrose 4-phosphate  (cytosol)
   Genes: ERH_RS08370

8. 2-Deoxy-D-Ribose 1-Phosphate 1, 5-Phosphomutase Ec:5.4.2.7 (r0570)
   2-Deoxy-D-ribose 1-phosphate ⇌ 2-deoxy-D-ribose 5-phosphate(2-)  (cytosol)
   Genes: ERH_RS04460

9. beta-D-Glucose-6-phosphateNADP+ 1-oxoreductase (G6PBDH), EC 1.1.1.49
   beta-D-glucose 6-phosphate + NADP+ ⇌ 6-phospho-D-glucono-1,5-lactone + H+ + NADPH  (cytosol)
   Genes: ERH_RS02365

10. 6-Phosphogluconolactonase (PGL), EC 3.1.1.31
   6-phospho-D-glucono-1,5-lactone + H2O → 6-Phospho-D-gluconate + H+  (cytosol)
   Genes: ERH_RS02060

11. Phosphogluconate Dehydrogenase (GND), EC 1.1.1.351, 1.1.1.44
   6-Phospho-D-gluconate + NADP+ → CO2 + NADPH + D-ribulose 5-phosphate(2-)  (cytosol)
   Genes: ERH_RS02370

12. Ribulose 5-Phosphate 3-Epimerase (RPE), EC 5.1.3.1
   D-ribulose 5-phosphate(2-) ⇌ D-xylulose 5-phosphate(2-)  (cytosol)
   Genes: ERH_RS05185

13. Ribose-5-Phosphate Isomerase (RPI), EC 5.3.1.6
   alpha-D-Ribose 5-phosphate ⇌ D-ribulose 5-phosphate(2-)  (cytosol)
   Genes: ERH_RS08260

14. phosphogluconate dehydrogenase, NAD-dependent (GND2)
   6-Phospho-D-gluconate + NAD+ → CO2 + NADH + D-ribulose 5-phosphate(2-)  (cytosol)
   Genes: ERH_RS02370

15. glucose 6-phosphate dehydrogenase (G6PDH2)
   D-Glucose 6-phosphate + NADP+ → 6-phospho-D-glucono-1,5-lactone + H+ + NADPH  (cytosol)
   Genes: ERH_RS02365

16. Phosphopentomutase (PPM), EC 5.4.2.-, 5.4.2.2, 5.4.2.7
   alpha-D-Ribose 1-phosphate ⇌ alpha-D-Ribose 5-phosphate  (cytosol)
   Genes: ERH_RS04460

17. Phosphoribosylpyrophosphate Synthetase (PRPPS), EC 2.7.6.1
   ATP + alpha-D-Ribose 5-phosphate ⇌ AMP + H+ + 5-Phospho-alpha-D-ribose 1-diphosphate  (cytosol)
   Genes: ERH_RS08495

18. Ribokinase (RBK), EC 2.7.1.15
   ATP + D-ribose → ADP + H+ + alpha-D-Ribose 5-phosphate  (cytosol)
   Genes: ERH_RS07575

Genes: ERH_RS07575, ERH_RS04995, ERH_RS06325, ERH_RS08370, ERH_RS02365, ERH_RS02370, ERH_RS05110, ERH_RS02060, ERH_RS04460, ERH_RS08495, ERH_RS05185, ERH_RS08260, ERH_RS08105